Nicotinate and nicotinamide metabolism in [Firmicutes] bacterium CAG:313 (metagenomic species pangenome msp_0821)
Subsystem of Gut microbiome atlas model msp_0821, a genome-scale metabolic model of [Firmicutes] bacterium CAG:313 (metagenomic species pangenome msp_0821). It holds 15 reactions.
The model file names no subsystems; reactions are grouped by the subsystem or pathway that their identifiers have in BiGG, VMH, KEGG or MetaCyc, so a group may be only a fragment of its pathway.

- H2O + NAD → AMP + Nicotinamide ribonucleotide in the cytosol. NAD+ phosphohydrolase (EC 3.6.1.22, 3.6.1.9), no gene assigned.
- ATP + Nicotinamide ribonucleotide ⇌ NAD + PPi in the cytosol. ATP:nicotinamide-nucleotide adenylyltransferase (EC 2.7.7.1, 2.7.7.18), no gene assigned.
- H2O + Nicotinamide ribonucleotide → NH3 + Nicotinate ribonucleotide in the cytosol. Nicotinamide-D-ribonucleotide amidohydrolase (EC 3.5.1.42), no gene assigned.
- PPi + Nicotinate ribonucleotide ⇌ H+ + PRPP + Niacin in the cytosol. Nicotinate D-ribonucleotide:pyrophosphate phosphoribosyltransferase (EC 2.4.2.11), no gene assigned.
- CO2 + PPi + Nicotinate ribonucleotide ⇌ 2 H+ + PRPP + Quinolinate in the cytosol. Nicotinate-nucleotide:pyrophosphate phosphoribosyltransferase (EC 2.4.2.19), no gene assigned.
- Phosphate + Nicotinate D-ribonucleoside ⇌ Niacin + Ribose 1-phosphate in the cytosol. Nicotinate D-ribonucleoside:orthophosphate ribosyltransferase (EC 2.4.2.1), no gene assigned.
- Phosphate + N-Ribosylnicotinamide ⇌ Nicotinamide + Ribose 1-phosphate in the cytosol. N-Ribosylnicotinamide:orthophosphate ribosyltransferase (EC 2.4.2.1), no gene assigned.
- H2O + Nicotinamide → NH3 + Niacin in the cytosol. Nicotinamide amidohydrolase (EC 3.5.1.19), no gene assigned.
- ATP + Nicotinate ribonucleotide ⇌ PPi + Deamido-NAD in the cytosol. ATP:nicotinamide-nucleotide adenylyltransferase (EC 2.7.7.1, 2.7.7.18), no gene assigned.
- H2O + ATP + L-Glutamine + Deamido-NAD → NAD + PPi + AMP + L-Glutamate in the cytosol. Deamido-NAD+:L-glutamine amido-ligase (AMP-forming) (EC 6.3.5.1), no gene assigned.
- H2O + Deamido-NAD → AMP + Nicotinate ribonucleotide in the cytosol. Deamino-NAD+ nucleotidohydrolase (EC 3.6.1.9, 3.6.1.22), no gene assigned.
- H2O + Nicotinate ribonucleotide → Phosphate + H+ + Nicotinate D-ribonucleoside in the cytosol. Nicotinate D-ribonucleotide phosphohydrolase (EC 3.1.3.5), no gene assigned.
- H2O + Nicotinamide ribonucleotide → Phosphate + H+ + N-Ribosylnicotinamide in the cytosol. Nicotinamide ribonucleotide phosphohydrolase (EC 3.1.3.5), no gene assigned.
- ATP + NAD → NADP + ADP in the cytosol. ATP:NAD+ 2'-phosphotransferase (EC 2.7.1.23), no gene assigned.
- NADPH + H+ + 6-Hydroxynicotinate → H2O + NADP + Niacin in the cytosol. nicotinate:NADP+ 6-oxidoreductase (hydroxylating) (EC 1.17.1.5), no gene assigned.